One subsystem of AGORA2 Mycoplasma pneumoniae FH, a genome-scale metabolic model of Mycoplasma pneumoniae FH, version 2.01: 6 reactions and 10 genes.
Reactions are grouped by the subsystem they have in other AGORA2 strains.

1. ATP synthase (four protons for one ATP), EC 3.6.3.14
   ADP [cytoplasm] + 4 proton [extracellular] + hydrogenphosphate [cytoplasm] => ATP [cytoplasm] + Water [cytoplasm] + 3 proton [cytoplasm]
   Genes: F539_RS03410 and unknown gene and F539_RS03415 and unknown gene and F539_RS03400 and unknown genes and F539_RS03405 and (F539_RS03395 or EXC43_RS00480)

2. flavin reductase (NAD), EC 1.5.1.36, 1.5.1.41
   proton + Nicotinamide adenine dinucleotide - reduced + Riboflavin => Nicotinamide adenine dinucleotide + Reduced riboflavin  (cytoplasm)
   Genes: F539_RS00090

3. NADH dehydrogenase (ubiquinone-8 & 3.5 protons), EC 1.6.5.3
   4.5 proton [cytoplasm] + Nicotinamide adenine dinucleotide - reduced [cytoplasm] + Ubiquinone-8 [cytoplasm] => 3.5 proton [extracellular] + Nicotinamide adenine dinucleotide [cytoplasm] + Ubiquinol-8 [cytoplasm]
   Genes: EXC43_RS01700 or F539_RS02220

4. NADH dehydrogenase (menaquinone-8 & 2 protons), EC 1.6.5.3
   3 proton [cytoplasm] + Menaquinone 8 [cytoplasm] + Nicotinamide adenine dinucleotide - reduced [cytoplasm] => 2 proton [extracellular] + Menaquinol 8 [cytoplasm] + Nicotinamide adenine dinucleotide [cytoplasm]
   Genes: F539_RS02220 or EXC43_RS01700

5. NADH dehydrogenase (demethylmenaquinone-8 & 2.8 protons), EC 1.6.5.3
   2-Demethylmenaquinone 8 [cytoplasm] + 3.8 proton [cytoplasm] + Nicotinamide adenine dinucleotide - reduced [cytoplasm] => 2-Demethylmenaquinol 8 [cytoplasm] + 2.8 proton [extracellular] + Nicotinamide adenine dinucleotide [cytoplasm]
   Genes: F539_RS02220 or EXC43_RS01700

6. sn-glycerol 3-phosphate:quinone oxidoreductase
   Glycerol 3-phosphate + Chinone <=> Dihydroxyacetone phosphate + Hydroquinone  (cytoplasm)
   Genes: F539_RS00275

Subsystem: Respiration